Lactobacillus rhamnosus strain 24 (Tjmoutinho/Lactobacillus): genome-scale metabolic model of Lacticaseibacillus rhamnosus
File 47715.67.xml in the GitHub repository Tjmoutinho/Lactobacillus.

The model has 1123 reactions, 1172 metabolites and 620 genes. Metabolites by compartment: cytosol 1067, extracellular 105.
The model file names no subsystems; reactions are grouped by the subsystem or pathway that their identifiers have in BiGG, VMH, KEGG or MetaCyc, so a group may be only a fragment of its pathway.

Subsystems (reactions, genes):
- Reactions with no subsystem: 301, 219
- Transport: 111, 123
- Exchange and demand reactions: 106, 0
- Purine metabolism: 52, 39
- Pyrimidine metabolism: 45, 37
- Glycolysis / Gluconeogenesis: 23, 33
- Glycine, serine and threonine metabolism: 21, 22
- Pentose phosphate pathway: 18, 23
- Galactose metabolism: 16, 26
- Amino sugar and nucleotide sugar metabolism: 16, 18
- Histidine metabolism: 15, 16
- Pentose and glucuronate interconversions: 14, 17
- Porphyrin and chlorophyll metabolism: 14, 3
- Starch and sucrose metabolism: 12, 13
- Arginine and proline metabolism: 12, 8
- Alanine, aspartate and glutamate metabolism: 12, 13
- Fatty acid biosynthesis: 12, 5
- One carbon pool by folate: 11, 7
- Cysteine and methionine metabolism: 10, 15
- Pantothenate and CoA biosynthesis: 10, 6
- Glycerophospholipid metabolism: 10, 9
- Pyruvate metabolism: 10, 18
- Fructose and mannose metabolism: 10, 19
- Nicotinate and nicotinamide metabolism: 10, 9
- Terpenoid backbone biosynthesis: 9, 10
- Streptomycin biosynthesis: 8, 9
- Lysine biosynthesis: 8, 6
- Propanoate metabolism: 8, 11
- Glyoxylate and dicarboxylate metabolism: 8, 9
- Peptidoglycan biosynthesis: 7, 5
- Thiamine metabolism: 7, 8
- Naphthalene degradation: 7, 3
- Ubiquinone and other terpenoid-quinone biosynthesis: 7, 6
- Primary bile acid biosynthesis: 6, 2
- Vitamin B6 metabolism: 6, 4
- Phenylalanine, tyrosine and tryptophan biosynthesis: 6, 7
- Fatty acid elongation: 6, 1
- Inositol phosphate metabolism: 6, 7
- Anthocyanin biosynthesis: 6, 1
- Glutathione metabolism: 5, 6
- Sphingolipid metabolism: 4, 3
- Atrazine degradation: 4, 2
- Retinol metabolism: 4, 3
- Valine, leucine and isoleucine degradation: 4, 2
- Folate biosynthesis: 4, 2
- Tryptophan metabolism: 4, 3
- Methane metabolism: 3, 7
- Phenylalanine metabolism: 3, 6
- Citrate cycle (TCA cycle): 3, 2
- Glycerolipid metabolism: 3, 5
- Ascorbate and aldarate metabolism: 3, 3
- Taurine and hypotaurine metabolism: 3, 4
- Geraniol degradation: 3, 1
- Riboflavin metabolism: 3, 2
- Carbon fixation in photosynthetic organisms: 3, 5
- Chloroalkane and chloroalkene degradation: 3, 3
- Drug metabolism - cytochrome P450: 3, 2
- Butanoate metabolism: 3, 3
- D-Glutamine and D-glutamate metabolism: 3, 3
- Limonene and pinene degradation: 2, 1
- glycerol-3-phosphate to cytochrome bo oxidase electron transfer: 2, 1
- beta-Alanine metabolism: 2, 3
- Fatty Acid Degradation: 2, 3
- Steroid biosynthesis: 2, 1
- Arachidonic acid metabolism: 2, 1
- Ether lipid metabolism: 2, 1
- Polycyclic aromatic hydrocarbon degradation: 2, 1
- Lysine degradation: 2, 1
- D-Alanine metabolism: 2, 2
- Carotenoid biosynthesis: 2, 2
- Glycosphingolipid biosynthesis - ganglio series: 2, 2
- Benzoate degradation: 2, 2
- long-chain fatty acid activation: 2, 1
- Drug metabolism - other enzymes: 2, 2
- C5-Branched dibasic acid metabolism: 2, 3
- Tyrosine metabolism: 2, 4
- superpathway of chorismate metabolism: 2, 0
- glycine betaine biosynthesis IV (from glycine): 2, 0
- S-adenosyl-L-methionine cycle I: 1, 1
- superpathway of purines degradation in plants: 1, 1
- (aminomethyl)phosphonate degradation: 1, 1
- Phosphonate and phosphinate metabolism: 1, 1
- pyruvate fermentation to opines: 1, 1
- fructan biosynthesis: 1, 2
- glycerol degradation I: 1, 2
- citrate lyase activation: 1, 1
- Clavulanic acid biosynthesis: 1, 1
- Aminobenzoate degradation: 1, 1
- Synthesis and degradation of ketone bodies: 1, 1
- Lipoic acid metabolism: 1, 1
- succinoglycan biosynthesis: 1, 3
- Selenocompound metabolism: 1, 2
- Flavone and flavonol biosynthesis: 1, 1
- rubber biosynthesis: 1, 1
- Nitrogen metabolism: 1, 1
- sophoraflavanone G biosynthesis: 1, 1
- glycerol degradation V: 1, 3
- heterolactic fermentation: 1, 2
- ATP biosynthesis: 1, 5
- Lipopolysaccharide biosynthesis: 1, 1
- superpathway of methylglyoxal degradation: 1, 2
- aerobic respiration I (cytochrome c): 1, 1
- dibenzothiophene desulfurization: 1, 1
- lactose degradation II: 1, 1
- Cyanoamino acid metabolism: 1, 1
- ophiobolin F biosynthesis: 1, 3
- Metabolism of xenobiotics by cytochrome P450: 1, 2
- vicianin bioactivation: 1, 2
- L-lysine biosynthesis V: 1, 1
- superpathway of cytosolic glycolysis (plants), pyruvate dehydrogenase and TCA cycle: 1, 1
- Styrene degradation: 1, 1
- sedoheptulose bisphosphate bypass: 1, 2
- pentose phosphate pathway (oxidative branch) I: 1, 1
- 2'-deoxymugineic acid phytosiderophore biosynthesis: 1, 1
- superpathway of pentose and pentitol degradation: 1, 1
- poly(ribitol phosphate) wall teichoic acid biosynthesis I (B. subtilis): 1, 0
- enterobacterial common antigen biosynthesis: 1, 0
- L-isoleucine degradation I: 1, 0
- L-leucine degradation I: 1, 0

Biomass reaction GramPositiveBiomass auto biomass: 41.2914 ATP + 0.00793966 NAD + 0.00793966 NADP + 0.00793966 CoA + 0.00793966 FAD + 0.00793966 Pyridoxal phosphate + 0.00793966 S-Adenosyl-L-methionine + 0.261005 L-Glutamate + 0.00793966 Heme + 0.00793966 Mn2+ + 0.409331 Glycine + 0.00793966 Zn2+ + 0.267561 L-Alanine + 0.0424026 GTP + 0.323695 L-Lysine + 0.148326 L-Aspartate + 0.00793966 GSH + 0.00793966 Sulfate + 0.193398 L-Arginine + 0.0261242 CTP + 0.261005 L-Glutamine + 0.216753 L-Serine + 0.00793966 TPP + 0.00793966 Cu2+ + 0.113498 L-Methionine + 0.0282247 UTP + 0.00793966 Ca2+ + 0.0544956 L-Tryptophan + 0.176189 L-Phenylalanine + 41.257 H+ + 0.11104 L-Tyrosine + 0.056954 L-Cysteine + 0.00793966 Tetrahydrofolate + 0.00793966 Cl- + 0.34746 L-Leucine + 0.014324 dATP + 0.00793966 Putrescine + 0.0819482 L-Histidine + 0.161028 L-Proline + 0.148326 L-Asparagine + 0.00793966 Co2+ + 0.307716 L-Valine + 0.186842 L-Threonine + 0.00793966 Calomide + 0.00793966 10-Formyltetrahydrofolate + 0.00793966 K+ + 0.00793966 Riboflavin + 0.0125503 dGTP + 0.00793966 Mg + 0.00793966 Spermidine + 0.270429 L-Isoleucine + 0.00793966 5-Methyltetrahydrofolate + 0.0125503 dCTP + 0.014324 TTP + 0.00793966 Siroheme + 0.00180606 Bactoprenyl diphosphate + 0.00793966 Fe2+ + 0.00793966 fe3 + 0.00180606 tcam + 0.00793966 ACP + 0.00793966 2-Demethylmenaquinone 8 + 0.00793966 Menaquinone 8 + 0.00858713 phosphatidylethanolamine dioctadecanoyl + 0.00858713 Phosphatidylglycerol dioctadecanoyl + 0.00793966 Ubiquinone-8 + 0.00180606 Peptidoglycan polymer (n subunits) + 0.00180606 glycerol teichoic acid (n=45), linked, unsubstituted + 0.00180606 glycerol teichoic acid (n=45), linked, D-ala substituted + 0.00180606 glycerol teichoic acid (n=45), linked, glucose substituted + 0.00858713 Diisoheptadecanoylphosphatidylethanolamine + 0.00858713 Dianteisoheptadecanoylphosphatidylethanolamine + 0.00858713 Diisoheptadecanoylphosphatidylglycerol + 0.00858713 Dianteisoheptadecanoylphosphatidylglycerol + 0.00180606 Stearoyllipoteichoic acid (n=24), linked, unsubstituted + 0.00180606 Isoheptadecanoyllipoteichoic acid (n=24), linked, unsubstituted + 0.00180606 Anteisoheptadecanoyllipoteichoic acid (n=24), linked, unsubstituted + 0.00180606 Stearoyllipoteichoic acid (n=24), linked, glucose substituted + 0.00180606 Isoheptadecanoyllipoteichoic acid (n=24), linked, glucose substituted + 0.00180606 Anteisoheptadecanoyllipoteichoic acid (n=24), linked, glucose substituted + 0.00180606 Stearoyllipoteichoic acid (n=24), linked, N-acetyl-D-glucosamine + 0.00180606 Isoheptadecanoyllipoteichoic acid (n=24), linked, N-acetyl-D-glucosamine + 0.00180606 Anteisoheptadecanoyllipoteichoic acid (n=24), linked, N-acetyl-D-glucosamine + 0.00180606 Stearoyllipoteichoic acid (n=24), linked, D-alanine substituted + 0.00180606 Isoheptadecanoyllipoteichoic acid (n=24), linked, D-alanine substituted + 0.00180606 Anteisoheptadecanoyllipoteichoic acid (n=24), linked, D-alanine substituted + 0.00858713 Stearoylcardiolipin (B. subtilis) + 0.00858713 Isoheptadecanoylcardiolipin (B. subtilis) + 0.00858713 Anteisoheptadecanoylcardiolipin (B. subtilis) + Protein biosynthesis + DNA replication + RNA transcription => 45.354 H2O + 41.257 ADP + 41.2491 Phosphate + 0.184895 PPi + 0.00793966 Dimethylbenzimidazole + 0.00793966 Cobinamide + Biomass + 0.00793966 apo-ACP + 0.00722423 Peptidoglycan polymer (n-1 subunits)